Arginine biosynthesis - Herbaspirillum seropedicae Z67
KEGG pathway hsz00220
Organism: Herbaspirillum seropedicae Z67 (Prokaryotes > Bacteria > Betaproteobacteria > Herbaspirillum)
Genes are placed on KEGG's reference pathway by orthology. The organism may not use every step.
Class: Metabolism > Amino acid metabolism

[Ornithine biosynthesis, glutamate => ornithine (module M00028, complete in this genome)]
1) L-Glutamate => N-Acetyl-L-glutamate. Acetyl-CoA + L-Glutamate <=> CoA + N-Acetyl-L-glutamate (R00259, EC 2.3.1.1). Catalysed by glutamate N-acetyltransferase / amino-acid N-acetyltransferase: argJ (ACP92_01730); amino-acid N-acetyltransferase: ACP92_17300.
2) N-Acetyl-L-glutamate => N-Acetyl-L-glutamate 5-phosphate. ATP + N-Acetyl-L-glutamate <=> ADP + N-Acetyl-L-glutamate 5-phosphate (R02649, EC 2.7.2.8). Catalysed by acetylglutamate kinase: ACP92_21475.
3) N-Acetyl-L-glutamate 5-phosphate => N-Acetyl-L-glutamate 5-semialdehyde. N-Acetyl-L-glutamate 5-semialdehyde + Orthophosphate + NADP+ <=> N-Acetyl-L-glutamate 5-phosphate + NADPH + H+ (R03443, EC 1.2.1.38). Catalysed by N-acetyl-gamma-glutamyl-phosphate reductase: ACP92_19190, ACP92_14010.
4) N-Acetyl-L-glutamate 5-semialdehyde => N-Acetylornithine. N-Acetylornithine + 2-Oxoglutarate <=> N-Acetyl-L-glutamate 5-semialdehyde + L-Glutamate (R02283, EC 2.6.1.11). Catalysed by acetylornithine/N-succinyldiaminopimelate aminotransferase: argD (ACP92_16670).
5) N-Acetylornithine => L-Ornithine. N-Acetylornithine + H2O <=> Acetate + L-Ornithine (R00669, EC 3.5.1.16). Catalysed by acetylornithine deacetylase: ACP92_13925, ACP92_16100. Alternatively: N-Acetylornithine + L-Glutamate <=> L-Ornithine + N-Acetyl-L-glutamate (R02282, EC 2.3.1.35). Catalysed by glutamate N-acetyltransferase / amino-acid N-acetyltransferase: argJ.

[Arginine biosynthesis, ornithine => arginine (module M00844, complete in this genome)]
1) Carbamoyl phosphate + L-Ornithine => L-Citrulline. Carbamoyl phosphate + L-Ornithine <=> Orthophosphate + L-Citrulline (R01398, EC 2.1.3.3). Catalysed by ornithine carbamoyltransferase: ACP92_07175.
2) L-Citrulline + L-Aspartate => N-(L-Arginino)succinate. ATP + L-Citrulline + L-Aspartate <=> AMP + Diphosphate + N-(L-Arginino)succinate (R01954, EC 6.3.4.5). Catalysed by argininosuccinate synthase: ACP92_07170.
3) N-(L-Arginino)succinate => L-Arginine + Fumarate. N-(L-Arginino)succinate <=> Fumarate + L-Arginine (R01086, EC 4.3.2.1). Catalysed by argininosuccinate lyase: ACP92_14675.

[Further reactions]
N-Acetyl-L-citrulline => L-Citrulline. N-Acetyl-L-citrulline + H2O <=> Acetate + L-Citrulline (R09107, EC 3.5.1.16). Catalysed by acetylornithine deacetylase: ACP92_13925, ACP92_16100.
L-Glutamine => Carbamoyl phosphate. 2 ATP + L-Glutamine + HCO3- + H2O <=> 2 ADP + Orthophosphate + L-Glutamate + Carbamoyl phosphate (R00575, EC 6.3.5.5). Catalysed by carbamoyl-phosphate synthase large subunit: carB (ACP92_06920); carbamoyl-phosphate synthase small subunit: ACP92_06915.
L-Arginine => L-Ornithine + Urea. L-Arginine + H2O <=> L-Ornithine + Urea (R00551, EC 3.5.3.1). Catalysed by arginase: ACP92_00305.
L-Glutamate <=> Ammonia. L-Glutamate + NAD+ + H2O <=> 2-Oxoglutarate + Ammonia + NADH + H+ (R00243, EC 1.4.1.3). Catalysed by glutamate dehydrogenase (NAD(P)+): ACP92_19240.
L-Glutamate <=> Ammonia. L-Glutamate + NADP+ + H2O <=> 2-Oxoglutarate + Ammonia + NADPH + H+ (R00248, EC 1.4.1.3). Catalysed by glutamate dehydrogenase (NAD(P)+): ACP92_19240.
L-Glutamine => Ammonia. L-Glutamine + H2O <=> L-Glutamate + Ammonia (R00256, EC 3.5.1.2, 3.5.1.38, 6.3.5.5). Catalysed by glutaminase: ACP92_04145; carbamoyl-phosphate synthase large subunit: carB; carbamoyl-phosphate synthase small subunit: ACP92_06915; glutamin-(asparagin-)ase: ACP92_07245.
Urea <=> Urea-1-carboxylate. ATP + Urea + HCO3- <=> ADP + Orthophosphate + Urea-1-carboxylate (R00774, EC 6.3.4.6). Catalysed by urea/guanidine carboxylase: ACP92_22325, ACP92_20535.
Urea-1-carboxylate => CO2. Urea-1-carboxylate + H2O <=> 2 CO2 + 2 Ammonia (R00005, EC 3.5.1.54). Catalysed by allophanate hydrolase: ACP92_07095, ACP92_22320.
Urea => Ammonia + HCO3-. Urea + 2 H2O <=> HCO3- + 2 Ammonia (R13420, EC 3.5.1.5). Catalysed by urease subunit alpha: ureC (ACP92_23600); urease subunit beta: ureB (ACP92_23595); urease subunit gamma: ureA (ACP92_23590).
2-Oxoglutarate => L-Glutamate. L-Alanine + 2-Oxoglutarate <=> Pyruvate + L-Glutamate (R00258, EC 2.6.1.2). Catalysed by alanine-synthesizing transaminase: ACP92_10445.

[Modules complete in this genome]
Ornithine biosynthesis, glutamate => ornithine (M00028)
Arginine biosynthesis, ornithine => arginine (M00844)
